L-lysine biosynthesis III in an organism or community that the file does not name
Subsystem of output_orthofinder_from_UTI89 (PaulineGHG/aucomana), a genome-scale metabolic model of an organism or community that the file does not name. It holds 5 reactions and 9 genes.

reaction | equation | compartment | EC | gene rule | PMID
ASPARTATE-SEMIALDEHYDE-DEHYDROGENASE-RXN: USG-1 protein | NADP+ + L-aspartate 4-semialdehyde + phosphate ⇌ L-aspartyl-4-phosphate + NADPH + H+ | cytosol | - | (ECIAI1_2396) or (ECIAI1_3579) | -
ASPARTATEKIN-RXN: aspartokinase I | L-aspartate + ATP → L-aspartyl-4-phosphate + ADP | cytosol | - | (ECIAI1_0002) or (ECIAI1_2509) or (ECIAI1_4149) or (ECIAI1_4249) | -
DIAMINOPIMDECARB-RXN: diaminopimelate decarboxylase | meso-diaminopimelate + H+ → L-lysine + CO2 | cytosol | - | ECIAI1_2948 | -
DIHYDRODIPICSYN-RXN: dihydrodipicolinate synthase | pyruvate + L-aspartate 4-semialdehyde → (2S,4S)-4-hydroxy-2,3,4,5-tetrahydrodipicolinate + H2O + H+ | cytosol | - | (ECIAI1_2529) or (ECIAI1_2529) | -
RXN-14014: dihydrodipicolinate reductase | (2S,4S)-4-hydroxy-2,3,4,5-tetrahydrodipicolinate + NAD(P)H + H+ → (S)-2,3,4,5-tetrahydrodipicolinate + NAD(P)+ + H2O | cytosol | - | ECIAI1_0032 | -